A KEGG organism pathway
Organism: Brucella suis ZW043 (Prokaryotes > Bacteria > Alphaproteobacteria > Brucella)
The steps and any description are KEGG's general ones. This genome's genes are matched to them by orthology.

Reaction sequence 1 (genes listed for only part of it):
(1) Pyruvate => (R)-2-Methylmalate. Reaction R07399. No gene is listed for this step.
(2) (R)-2-Methylmalate <=> 2-Methylmaleate. (R)-2-Methylmalate <=> 2-Methylmaleate + H2O (R03896, EC 4.2.1.35). Catalysed by 3-isopropylmalate/(R)-2-methylmalate dehydratase large subunit: IY71_09350; 3-isopropylmalate/(R)-2-methylmalate dehydratase small subunit: IY71_15400.
(3) 2-Methylmaleate <=> D-erythro-3-Methylmalate. 2-Methylmaleate + H2O <=> D-erythro-3-Methylmalate (R03898, EC 4.2.1.35). Catalysed by 3-isopropylmalate/(R)-2-methylmalate dehydratase large subunit: IY71_09350; 3-isopropylmalate/(R)-2-methylmalate dehydratase small subunit: IY71_15400.
(4) D-erythro-3-Methylmalate <=> 2-Oxobutanoate. 2-Oxobutanoate + CO2 + NADH + H+ <=> D-erythro-3-Methylmalate + NAD+ (R00994, EC 1.1.1.85). Catalysed by 3-isopropylmalate dehydrogenase: IY71_15440.

Further reactions:
- Pyruvate => (S)-2-Acetolactate. (S)-2-Acetolactate + CO2 <=> 2 Pyruvate (R00226, EC 2.2.1.6). Catalysed by acetolactate synthase I/II/III large subunit: IY71_06855, IY71_15725; acetolactate synthase I/III small subunit: IY71_06850.
- Itaconate <=> Itaconyl-CoA. ATP + Itaconate + CoA <=> ADP + Orthophosphate + Itaconyl-CoA (R02404, EC 6.2.1.5). Catalysed by succinyl-CoA synthetase alpha subunit: IY71_09445; succinyl-CoA synthetase beta subunit: sucC (IY71_09450).
- Itaconyl-CoA <=> Itaconate. Succinyl-CoA + Itaconate <=> Succinate + Itaconyl-CoA (R02407, EC 2.8.3.-). Catalysed by itaconate CoA-transferase: IY71_09920, IY71_11900.
- (S)-2-Methylmalate <=> (3S)-Citramalyl-CoA. Succinyl-CoA + (S)-2-Methylmalate <=> Succinate + (3S)-Citramalyl-CoA (R03154, EC 2.8.3.22). Catalysed by itaconate CoA-transferase: IY71_09920, IY71_11900.

The pathway described above: C5-Branched dibasic acid metabolism - Brucella suis ZW043
KEGG pathway bsw00660
Class: Metabolism > Carbohydrate metabolism
